No description (dengxiao01/model_contorl): Cofactor and Prosthetic Group Biosynthesis
Organism: Shewanella oneidensis MR-1
30 reactions and 30 genes.
The model file names no subsystems; reactions are grouped by the subsystem or pathway that their identifiers have in BiGG, VMH, KEGG or MetaCyc, so a group may be only a fragment of its pathway.

- H(+) + ADP + glutathione + phosphate <-> glycine + ATP + L-gamma-glutamyl-L-cysteine in the generic compartment 1. mnxr100450 (EC 6.3.2.3), encoded by gshB;SO_0831.
- diphosphate + 4-hydroxy-3-all-trans-octaprenylbenzoate <-> 4-hydroxybenzoate + all-trans-octaprenyl diphosphate in the generic compartment 1. mnxr100566 (EC 2.5.1.-, 2.5.1.39), encoded by ubiA;SO_0468.
- 4-hydroxybenzoate + pyruvate <-> chorismate in the generic compartment 1. mnxr96711 (EC 4.1.3.40), encoded by ubiC;SO_0131.
- nicotinate beta-D-ribonucleotide + 5,6-dimethylbenzimidazole <-> alpha-ribazole 5'-phosphate + H(+) + nicotinate in the generic compartment 1. mnxr101979 (EC 2.4.2.21), encoded by cobT;SO_1035.
- (R)-3-hydroxy-2-oxo-4-phosphooxybutanoate + L-glutamate <-> 2-oxoglutarate + 4-(phosphooxy)-L-threonine in the generic compartment 1. mnxr102169 (EC 2.6.1.52), encoded by serC;SO_2410.
- CO2 + 5-enolpyruvoyl-6-hydroxy-2-succinyl-cyclohex-3-ene-1-carboxylate <-> H(+) + 2-oxoglutarate + isochorismate in the generic compartment 1. mnxr146404 (EC 2.2.1.9), encoded by menD;SO_4573.
- pyridoxal 5'-phosphate + H2O2 <-> pyridoxine 5'-phosphate + O2 in the generic compartment 1. mnxr102438 (EC 1.4.3.5), encoded by pdxH;SO_2895.
- NADH + (R)-3-hydroxy-2-oxo-4-phosphooxybutanoate + H(+) <-> 4-phospho-D-erythronate + NAD(+) in the generic compartment 1. mnxr102495 (EC 1.1.1.290), encoded by pdxB;SO_3071.
- NADH + 4-phospho-D-erythronate + 2 H(+) <-> D-erythrose 4-phosphate + NAD(+) + H2O in the generic compartment 1. mnxr97842 (EC 1.2.1.72), encoded by epd;SO_0931.
- H(+) + ADP + NADP(+) <-> ATP + NAD(+) in the generic compartment 1. mnxr101882 (EC 2.7.1.23), encoded by nadK;SO_1523.
- deamido-NAD(+) + ATP + NH4(+) <-> diphosphate + H(+) + AMP + NAD(+) in the generic compartment 1. mnxr188487 (EC 6.3.1.5, 6.3.5.1), encoded by nadE;SO_2021.
- H(+) + ADP + (R)-4'-phosphopantothenate <-> ATP + (R)-pantothenate in the generic compartment 1. mnxr103050 (EC 2.7.1.33), encoded by coaA;panK;SO_0215.
- diphosphate + H(+) + AMP + (R)-pantothenate <-> beta-alanine + ATP + (R)-pantoate in the generic compartment 1. mnxr102345 (EC 6.3.2.1), encoded by panC;SO_0869.
- H(+) + quinolinate + phosphate + 2 H2O <-> iminosuccinate + dihydroxyacetone phosphate in the generic compartment 1. mnxr103400 (EC 2.5.1.72), encoded by nadA;SO_2342.
- adenosylcob(III)inamide-GDP + alpha-ribazole <-> GMP + adenosylcob(III)alamin + H(+) in the generic compartment 1. mnxr152878 (EC 2.7.8.26), encoded by cobS;SO_1036.
- 4-CDP-2-C-methyl-D-erythritol 2-phosphate + H(+) + ADP <-> ATP + 4-CDP-2-C-methyl-D-erythritol in the generic compartment 1. mnxr153163 (EC 2.7.1.148), encoded by ispE;SO_3836.
- H(+) + 1-deoxy-D-xylulose 5-phosphate + NADPH <-> NADP(+) + 2-C-methyl-D-erythritol 4-phosphate in the generic compartment 1. mnxr153413 (EC 1.1.1.267), encoded by dxr;SO_1635.
- 7-aminomethyl-7-carbaguanine + 2 NADP(+) <-> 3 H(+) + 7-cyano-7-deazaguanine + 2 NADPH in the generic compartment 1. mnxr183202 (EC 1.7.1.13), encoded by queF;SO_1608.
- H(+) + ADP + 7-cyano-7-deazaguanine + phosphate + H2O <-> ATP + NH4(+) + 7-carboxy-7-deazaguanine in the generic compartment 1. mnxr173887 (EC 6.3.4.20), encoded by queC;SO_2503.
- hydroxymethylbilane + 4 NH4(+) <-> 4 porphobilinogen + H2O in the generic compartment 1. mnxr100658 (EC 2.5.1.61, 4.3.1.8), encoded by hemC;SO_4313.
- nicotinate beta-D-ribonucleotide + NH4(+) <-> beta-nicotinamide D-ribonucleotide + H2O in the generic compartment 1. mnxr101969 (EC 3.5.1.42), encoded by pncC;SO_0272.
- pyridoxal 5'-phosphate + NH4(+) + H2O2 <-> pyridoxamine 5'-phosphate + O2 + H2O in the generic compartment 1. mnxr103355 (EC 1.4.3.5), encoded by pdxH;SO_2895.
- (6R)-5,10-methylene-5,6,7,8-tetrahydrofolate + 3-methyl-2-oxobutanoate + H2O <-> (6S)-5,6,7,8-tetrahydrofolate + 2-dehydropantoate in the generic compartment 1. mnxr188445 (EC 2.1.2.11), encoded by panB;SO_0870.
- GTP + H2O <-> H(+) + 7,8-dihydroneopterin 3'-triphosphate + formate in the generic compartment 1. mnxr189646 (EC 3.5.4.16), encoded by folE;SO_4254.
- 3'-dephospho-CoA + ATP <-> H(+) + ADP + CoA in the generic compartment 1. mnxr190944 (EC 2.7.1.24), encoded by coaE;SO_0413.
- 2 CO2 + protoporphyrinogen IX + 2 H2O <-> 2 H(+) + O2 + coproporphyrinogen III in the generic compartment 1. mnxr96880 (EC 1.3.3.3), encoded by hemF;SO_0038.
- 4 CO2 + coproporphyrinogen III <-> 4 H(+) + uroporphyrinogen III in the generic compartment 1. mnxr105140 (EC 4.1.1.37), encoded by hemE;SO_0435.
- protoporphyrin IX + Fe(2+) <-> 2 H(+) + heme b in the generic compartment 1. mnxr99471 (EC 4.99.1.1), encoded by hemH1;hemH-1;SO_2019 or hemH2;hemH-2;SO_3348.
- (2E,6E)-farnesyl diphosphate + heme b + H2O <-> Fe(II)-heme o + diphosphate in the generic compartment 1. mnxr115959 (EC 2.5.1.-, 2.5.1.141), encoded by cyoE;SO_4614.
- (S)-4-amino-5-oxopentanoate <-> 5-aminolevulinate in the generic compartment 1. mnxr99850 (EC 5.4.3.8), encoded by hemL;SO_1300.

Genes: gshB;SO_0831, ubiA;SO_0468, hemC;SO_4313, nadK;SO_1523, pncC;SO_0272, cobT;SO_1035, serC;SO_2410, panC;SO_0869, pdxH;SO_2895, pdxB;SO_3071, coaA;panK;SO_0215, nadA;SO_2342, hemE;SO_0435, cyoE;SO_4614, menD;SO_4573, cobS;SO_1036, ispE;SO_3836, dxr;SO_1635, queC;SO_2503, queF;SO_1608, panB;SO_0870, nadE;SO_2021, folE;SO_4254, coaE;SO_0413, ubiC;SO_0131, hemF;SO_0038, epd;SO_0931, hemH1;hemH-1;SO_2019, hemH2;hemH-2;SO_3348, hemL;SO_1300